679190.3 (emmamglass/bacterialvaginosis_interactions): Thiamine metabolism
Organism: Hoylesella buccalis ATCC 35310
8 reactions and 11 genes.
The model file names no subsystems; reactions are grouped by the subsystem or pathway that their identifiers have in BiGG, VMH, KEGG or MetaCyc, so a group may be only a fragment of its pathway.
Gene identifiers with a prefix, such as pfus:ADJ77_06950, appear to be sequence matches in KEGG and can belong to other species.

- Toxopyrimidine + ATP ⇌ ADP + H+ + 4-Amino-5-phosphomethyl-2-methylpyrimidine in the cytosol. Hydroxymethylpyrimidine Kinase (Phosphorylating) (EC 2.7.1.49), encoded by pfus:ADJ77_06950 or esi:Exig_0540 or peo:AS203_08770.
- 4-Amino-5-phosphomethyl-2-methylpyrimidine + ATP ⇌ 4-Amino-2-methyl-5-diphosphomethylpyrimidine + ADP in the cytosol. Hydroxymethylpyrimidine Phosphokinase (EC 2.7.4.7), encoded by pfus:ADJ77_06950 or esi:Exig_0540 or peo:AS203_08770.
- 4-Methyl-5--2-phosphoethyl-thiazole + H+ + 4-Amino-2-methyl-5-diphosphomethylpyrimidine ⇌ PPi + Thiamine phosphate in the cytosol. Tmp-Ppase (EC 2.5.1.3), encoded by peo:AS203_03770.
- Thiamine phosphate + H2O → Phosphate + H+ + Thiamin in the cytosol. Rxnqt-4191.D (EC 3.1.3.-, 3.1.3.100, 3.1.3.2), encoded by pro:HMPREF0669_01077 or llm:llmg_1854 or psuu:Psuf_007680 or poc:NCTC13071_00246.
- Thiamin + ATP ⇌ TPP + AMP + H+ in the cytosol. Thiamine Pyrophosphokinase (EC 2.7.6.2), encoded by poc:NCTC13071_02240.
- H2O + TPP ⇌ Phosphate + H+ + Thiamine phosphate in the cytosol. Thiamin Diphosphate Phosphohydrolase (EC 3.6.1.15), encoded by psuu:Psuf_007680 or poc:NCTC13071_00246.
- ATP + Thiamine phosphate → ADP + TPP in the cytosol. ATP:thiamin-phosphate phosphotransferase (EC 2.7.4.16), encoded by pro:HMPREF0669_01602.
- Pyruvate + H+ + Glyceraldehyde3-phosphate → CO2 + 1-deoxy-D-xylulose5-phosphate in the cytosol. 1-Deoxy-D-Xylulose-5-Phosphate Synthase (EC 2.2.1.7), encoded by peo:AS203_08895.

Genes: poc:NCTC13071_02240, pfus:ADJ77_06950, esi:Exig_0540, peo:AS203_08770, pro:HMPREF0669_01077, llm:llmg_1854, psuu:Psuf_007680, poc:NCTC13071_00246, peo:AS203_08895, pro:HMPREF0669_01602, peo:AS203_03770